Path2Models BMID000000141044: Inositol phosphate metabolism
Organism: Acetobacter pasteurianus (strain NBRC 3283 / LMG 1513 / CCTM 1153)
10 reactions and 12 genes.
The model assigns no subsystems; reactions are grouped by the KEGG pathway of their KEGG reaction, so a group may be only a fragment of its pathway. Arrows are two-way because the pipeline did not curate directions.

reaction | equation | compartment | EC | gene rule | PMID
MNXR5115_i: D-glyceraldehyde-3-phosphate aldose-ketose-isomerase | glycerone phosphate <=> D-glyceraldehyde 3-phosphate | intracellular | 5.3.1.1 | APA01_12250 or MetaCyc_GI0T_1227_MONOMER | -
MNXR6331_i: myo-inositol-hexakisphosphate 4-phosphohydrolase | H2O + 1D-myo-inositol hexakisphosphate <=> 1D-myo-inositol 1,2,3,5,6-pentakisphosphate(10-) + phosphate | intracellular | 3.1.3.26, 3.1.3.62 | APA01_03230 | -
MNXR3547_i: 1D-myo-Inositol 4-phosphate phosphohydrolase | H2O + 1D-myo-inositol 4-phosphate(2-) <=> myo-inositol + phosphate | intracellular | 3.1.3.25 | APA01_11700 or APA01_17820 or MetaCyc_GI0T_1172_MONOMER or MetaCyc_GI0T_1784_MONOMER | -
MNXR3546_i: 1D-myo-Inositol 3-phosphate phosphohydrolase | H2O + 1D-myo-inositol 3-phosphate(2-) <=> myo-inositol + phosphate | intracellular | 3.1.3.25 | APA01_11700 or APA01_17820 or MetaCyc_GI0T_1172_MONOMER or MetaCyc_GI0T_1192_MONOMER or MetaCyc_GI0T_1784_MONOMER | -
MNXR3542_i: 1D-myo-Inositol 1-phosphate phosphohydrolase | H2O + 1D-myo-inositol 1-phosphate(2-) <=> myo-inositol + phosphate | intracellular | 3.1.3.25 | APA01_11700 or APA01_17820 or MetaCyc_GI0T_1192_MONOMER | -
MNXR15313_i: 1-Phosphatidyl-D-myo-inositol inositolphosphohydrolase | H2O + a 1-phosphatidyl-1D-myo-inositol <=> 1,2-diacyl-sn-glycerol + 1D-myo-inositol 1-phosphate(2-) | intracellular | 3.1.4.3, 4.6.1.13 | APA01_15180 | -
MNXR54751_i: 1-Phosphatidyl-1D-myo-inositol-4,5-bisphosphate inositoltrisphosphohydrolase | H2O + 1-phosphatidyl-1D-myo-inositol 3,4-bisphosphate <=> H(+) + 1D-myo-inositol 1,4,5-trisphosphate + 1,2-diacyl-sn-glycerol | intracellular | 3.1.4.11 | MetaCyc_GI0T_1520_MONOMER | -
MNXR60386_i: 1D-myo-inositol-3-phosphate lyase (isomerizing) | beta-D-glucose 6-phosphate(2-) <=> 1D-myo-inositol 3-phosphate(2-) | intracellular | 5.5.1.4 | - | -
MNXR3607_i: 3-Oxopropanoate:NAD+ oxidoreductase (decarboxylating, CoA-acetylating) | CoA + 3-oxopropanoate + NAD(+) <=> NADH(2-) + CO(2) + acetyl-CoA(4-) | intracellular | 1.2.1.-, 1.2.1.18, 1.2.1.27 | APA01_13920 or MetaCyc_GI0T_1394_MONOMER | -
MNXR5704_i: 3-Oxopropanoate:NADP+ oxidoreductase (decarboxylating, CoA-acetylating) | CO(2) + acetyl-CoA(4-) + NADPH <=> CoA + 3-oxopropanoate + NADP(+) | intracellular | 1.2.1.-, 1.2.1.18 | APA01_13920 | -